MEint10152Balanced (celawson87/reverseEcology): Protein Acetylation and Deacetylation in Bacteria|Methylcitrate cycle|Ketoisovalerate oxidoreductase|Pyruvate metabolism II: acetyl-CoA, acetogenesis from pyruvate
Organism: an organism or community that the file does not name
3 reactions and 2 genes.

1. Acetate:CoA ligase (AMP-forming) (rxn00175), EC 6.2.1.1
   H+ + ATP + Acetate + CoA ⇌ Acetyl-CoA + PPi + AMP  (cytoplasm)
   Genes: kb|g.236126.CDS.1266 or kb|g.236126.CDS.92

2. Propanoate:CoA ligase (AMP-forming) (rxn00986), EC 6.2.1.1, 6.2.1.17
   H+ + ATP + Propionate → PPi + Propionyladenylate  (cytoplasm)
   Genes: kb|g.236126.CDS.1266 or kb|g.236126.CDS.92

3. Propinol adenylate:CoA ligase (AMP-forming) (rxn00675), EC 6.2.1.1, 6.2.1.17
   CoA + Propionyladenylate → Propionyl-CoA + AMP  (cytoplasm)
   Genes: kb|g.236126.CDS.1266 or kb|g.236126.CDS.92